One subsystem of AGORA 1.03 Bacteroides nordii CL02T12C05, a genome-scale metabolic model of Bacteroides nordii CL02T12C05: 9 reactions and 3 genes.

1. Cobinamide adenyltransferase, EC 2.5.1.17
   ATP + Cobinamide + proton <=> Adenosyl cobinamide + triphosphate(5-)  (cytosol)
   Genes: g.28918.CDS.3952

2. Adenosyl cobinamide kinase, EC 2.7.1.156
   Adenosyl cobinamide + ATP => Adenosyl cobinamide phosphate + ADP + proton  (cytosol)
   Genes: unknown gene

3. Adenosyl cobinamide phosphate guanyltransferase, EC 2.7.7.62
   Adenosyl cobinamide phosphate + GTP + proton => Adenosine-GDP-cobinamide + Diphosphate  (cytosol)
   Genes: unknown gene

4. Adenosylcobalamin 5-phosphate synthase, EC 2.7.8.26
   Adenosine-GDP-cobinamide + N1-(alpha-D-ribosyl)-5,6-dimethylbenzimidazole => Adenosylcobalamin + GMP + proton  (cytosol)
   Genes: unknown gene

5. precorrin-8X methylmutase, EC 5.4.99.60
   cobalt-precorrin 8 <=> Cobyrinate  (cytosol)
   Genes: g.28918.CDS.3832

6. cob(II)yrinic acid a,c-diamide reductase
   2 Cob(II)yrinate a,c diamide + Nicotinamide adenine dinucleotide - reduced => 2 Cob(I)yrinate a,c diamide + proton + Nicotinamide adenine dinucleotide  (cytosol)
   Genes: 997884.3.peg.4246

7. cob(I)yrinic acid a,c-diamide adenosyltransferase, EC 2.5.1.17
   ATP + Cob(I)yrinate a,c diamide + proton => Adenosyl cobyrinate diamide + triphosphate(5-)  (cytosol)
   Genes: 997884.3.peg.4246

8. precorrin-8X methylmutase, EC 5.4.99.61
   proton + Precorrin 8 => Hydrogenobyrinate  (cytosol)
   Genes: g.28918.CDS.3832

9. alpha-ribazole 5-phosphate phosphatase, EC 3.1.3.73
   N1-(5-Phospho-alpha-D-ribosyl)-5,6-dimethylbenzimidazole + Water => hydrogenphosphate + N1-(alpha-D-ribosyl)-5,6-dimethylbenzimidazole  (cytosol)
   Genes: unknown gene

Subsystem: Vitamin B12 metabolism